Valine, leucine and isoleucine biosynthesis in an organism or community that the file does not name
Subsystem of MEint1953_SEED_model (celawson87/reverseEcology), a genome-scale metabolic model of an organism or community that the file does not name. It holds 9 reactions and 6 genes.
The model file names no subsystems; reactions are grouped by the subsystem or pathway that their identifiers have in BiGG, VMH, KEGG or MetaCyc, so a group may be only a fragment of its pathway.

reaction | equation | compartment | EC | gene rule | PMID
3-Carboxy-3-hydroxy-4-methylpentanoate 3-methyl-2-oxobutanoate-lyase | 3-Methyl-2-oxobutanoate + H2O + Acetyl-CoA => H+ + 2-Isopropylmalate + CoA | cytosol_0 | 4.1.3.12 | MEint1953_CDS_804 | -
2-Isopropylmalate hydro-lyase | 2-Isopropylmalate <=> 2-Isopropylmaleate + H2O | cytosol_0 | 4.2.1.33 | MEint1953_CDS_803 or MEint1953_CDS_802 | -
3-Isopropylmalate hydro-lyase | 3-Isopropylmalate <=> 2-Isopropylmaleate + H2O | cytosol_0 | 4.2.1.33 | MEint1953_CDS_802 and MEint1953_CDS_803 | -
2 3 Dihydroxy 3 methylpentanoate hydro lyase | 2,3-Dihydroxy-3-methylvalerate => 3MOP + H2O | cytosol_0 | 4.2.1.9 | MEint1953_CDS_9 | -
3-Isopropylmalate:NAD+ oxidoreductase | NAD + 3-Isopropylmalate <=> 2-isopropyl-3-oxosuccinate + H+ + NADH | cytosol_0 | 1.1.1.85 | MEint1953_CDS_798 | -
2-Oxo-4-methyl-3-carboxypentanoate decarboxylation | 2-isopropyl-3-oxosuccinate + H+ => CO2 + 4MOP | cytosol_0 | - | unknown gene | -
2 3 Dihydroxy 3 methylpentanoate NADP oxidoreductase | NADP + 2,3-Dihydroxy-3-methylvalerate <=> H+ + (R)-3-Hydroxy-3-methyl-2-oxopentanoate + NADPH | cytosol_0 | 1.1.1.86 | MEint1953_CDS_1 | -
(S)-2-Aceto-2-hydroxybutanoate:NADP+ oxidoreductase (isomerizing) | 2-Aceto-2-hydroxybutanoate <=> (R)-3-Hydroxy-3-methyl-2-oxopentanoate | cytosol_0 | 5.4.99.3 | MEint1953_CDS_1 | -
2 3 Dihydroxy 3 methylbutanoate NADP oxidoreductase | NADP + 2,3-Dihydroxy-isovalerate <=> H+ + 2-Oxo-3-hydroxyisovalerate + NADPH | cytosol_0 | 1.1.1.86 | MEint1953_CDS_1 | -

Genes: MEint1953_CDS_804, MEint1953_CDS_9, MEint1953_CDS_798, MEint1953_CDS_1, MEint1953_CDS_803, MEint1953_CDS_802